ArabidopsisCoreModel (emilpaulitz/PCM): proline degradation
Organism: an organism or community that the file does not name
4 reactions and 3 genes.

reaction | equation | compartment | EC | gene rule | PMID
ProDHNAD_m: Pro dehydrogenase | NAD+ + L-Proline → 2 H+ + NADH + 1-Pyrroline-5-carboxylate | mitochondrion | 1.5.5.2 | POX1 or POX2 | -
P5CDHNAD_m: P5C dehydrogenase | NAD+ + 2 H2O + 1-Pyrroline-5-carboxylate → H+ + NADH + L-Glutamate | mitochondrion | 1.2.1.88 | ALDH12A1 | -
P5CDHNADP_m: P5C dehydrogenase | 2 H2O + NADP+ + 1-Pyrroline-5-carboxylate → H+ + NADPH + L-Glutamate | mitochondrion | 1.2.1.88 | ALDH12A1 | -
ProDHNADP_m: Pro dehydrogenase | NADP+ + L-Proline → 2 H+ + NADPH + 1-Pyrroline-5-carboxylate | mitochondrion | 1.5.5.2 | POX1 or POX2 | -